Valine, Leucine, and Isoleucine Metabolism in Homo sapiens
Subsystem of iCEM (opencobra/cobratoolbox), a genome-scale metabolic model of Homo sapiens. It holds 27 reactions and 27 genes.

1. Isoleucine transaminase (ILETA), EC 2.6.1.42
   2-Oxoglutarate + L-isoleucine ⇌ L-glutamate(1-) + (S)-3-Methyl-2-oxopentanoate  (cytosol)
   Genes: BCAT1

2. Leucine transaminase (LEUTA), EC 2.6.1.42, 2.6.1.6, 2.6.1.67
   2-Oxoglutarate + L-leucine ⇌ L-glutamate(1-) + 4-Methyl-2-oxopentanoate  (cytosol)
   Genes: BCAT1

3. Valine transaminase (VALTA), EC 2.6.1.42, 2.6.1.6
   2-Oxoglutarate + L-valine ⇌ L-glutamate(1-) + 3-Methyl-2-oxobutanoate  (cytosol)
   Genes: BCAT1

4. Isoleucine transaminase  mitochondrial (ILETAm), EC 2.6.1.42
   2-Oxoglutarate + L-isoleucine ⇌ L-glutamate(1-) + (S)-3-Methyl-2-oxopentanoate  (mitochondrion)
   Genes: BCAT2

5. 2-oxoisovalerate dehydrogenase (acylating; 3-methyl-2-oxopentanoate), mitochondrial (OIVD3m), EC 1.2.1, 1.2.1.25
   CoA + NAD+ + (S)-3-Methyl-2-oxopentanoate → NADH + CO2 + 2-Methylbutanoyl-CoA  (mitochondrion)
   Genes: (DBT) and (BCKDHB and BCKDHA) and (DLD) or (DBT) and (DLD) and (BCKDHB and BCKDHA)

6. 2-methylacyl-coa dehydrogenase, trans-2-Methylbut-2-enoyl-CoA forming (ACOAD10m), EC 1.3.99.3
   FAD + 2-Methylbutanoyl-CoA → FADH2 + 2-methylcrotonoyl-CoA(4-)  (mitochondrion)
   Genes: (ACADSB) or (ACADM)

7. Enoyl-coa hydratase, 3-Hydroxy-2-methylbutyryl-CoA forming (ECOAH9m), EC 4.2.1.17
   H2O + 2-methylcrotonoyl-CoA(4-) ⇌ (2S,3S)-3-hydroxy-2-methylbutanoyl-CoA(4-)  (mitochondrion)
   Genes: (ECHS1) or (HADHA) and (HADHB)

8. (2S,3S)-3-hydroxy-2-methylbutanoyl-CoA:NAD+ oxidoreductase (HACD9m), EC 1.1.1.178, 1.1.1.35
   NAD+ + (2S,3S)-3-hydroxy-2-methylbutanoyl-CoA(4-) ⇌ H+ + NADH + 2-methylacetoacetyl-CoA(4-)  (mitochondrion)
   Genes: HSD17B10

9. Acetyl-CoA C-acyltransferase (ACACT10m), EC 2.3.1.16, 2.3.1.9
   CoA + 2-methylacetoacetyl-CoA(4-) ⇌ Acetyl-CoA + Propanoyl-CoA  (mitochondrion)
   Genes: ACAT1

10. Propionyl-CoA carboxylase, mitochondrial (PPCOACm), EC 6.4.1.3
   Propanoyl-CoA + ATP(4-) + Bicarbonate → H+ + ADP + phosphate + (S)-methylmalonyl-CoA(5-)  (mitochondrion)
   Genes: PCCB and PCCA

11. Methylmalonyl-CoA decarboxylase, mitochondrial (MMCDm), EC 4.1.1.41, 4.1.1.9
   H+ + (S)-methylmalonyl-CoA(5-) → CO2 + Propanoyl-CoA  (mitochondrion)
   Genes: MLYCD

12. Methylmalonyl-CoA epimerase/racemase (MMEm), EC 5.1.99.1
   (R)-methylmalonyl-CoA(5-) ⇌ (S)-methylmalonyl-CoA(5-)  (mitochondrion)
   Genes: MCEE

13. Leucine transaminase  mitochondrial (LEUTAm), EC 2.6.1.42, 2.6.1.6, 2.6.1.67
   2-Oxoglutarate + L-leucine ⇌ L-glutamate(1-) + 4-Methyl-2-oxopentanoate  (mitochondrion)
   Genes: BCAT2

14. 2-oxoisovalerate dehydrogenase (acylating; 4-methyl-2-oxopentaoate), mitochondrial (OIVD1m), EC 1.2.1, 1.2.1.25
   CoA + NAD+ + 4-Methyl-2-oxopentanoate → NADH + CO2 + Isovaleryl-CoA  (mitochondrion)
   Genes: (DBT) and (BCKDHB and BCKDHA) and (DLD) or (DBT) and (DLD) and (BCKDHB and BCKDHA)

15. Isovaleryl-coa dehydrogenase (ACOAD8m), EC 1.3.8.4, 1.3.8.7, 1.3.99.10
   FAD + Isovaleryl-CoA → FADH2 + 3-methylbut-2-enoyl-CoA(4-)  (mitochondrion)
   Genes: IVD

16. Methylcrotonoyl-CoA carboxylase, mitochondrial (MCCCrm), EC 6.4.1.4
   ATP(4-) + Bicarbonate + 3-methylbut-2-enoyl-CoA(4-) ⇌ H+ + ADP + phosphate + trans-3-methylglutaconyl-CoA(5-)  (mitochondrion)
   Genes: MCCC1 and MCCC2

17. Methylglutaconyl-coa hydratase (MGCHrm), EC 4.2.1.18
   H2O + trans-3-methylglutaconyl-CoA(5-) ⇌ Hydroxymethylglutaryl-CoA  (mitochondrion)
   Genes: AUH

18. VALTAm
   2-Oxoglutarate + L-valine ⇌ L-glutamate(1-) + 3-Methyl-2-oxobutanoate  (mitochondrion)
   Genes: BCAT2

19. 2-oxoisovalerate dehydrogenase (acylating; 3-methyl-2-oxobutanoate), mitochondrial (OIVD2m), EC 1.2.1.25
   CoA + NAD+ + 3-Methyl-2-oxobutanoate → NADH + CO2 + Isobutyryl-CoA  (mitochondrion)
   Genes: (DBT) and (BCKDHB and BCKDHA) and (DLD) or (DBT) and (DLD) and (BCKDHB and BCKDHA)

20. 2-methylacyl-coa dehydrogenase, 2-Methylprop-2-enoyl-CoA forming (ACOAD9m), EC 1.3.8, 1.3.99.3
   FAD + Isobutyryl-CoA → FADH2 + 2-Methylprop-2-enoyl-CoA  (mitochondrion)
   Genes: (ACADM) or (ACAD8)

21. Enoyl-coa hydratase, 3-Hydroxyisobutyryl-CoA forming (ECOAH12m), EC 4.2.1.17
   H2O + 2-Methylprop-2-enoyl-CoA ⇌ (S)-3-Hydroxyisobutyryl-CoA  (mitochondrion)
   Genes: (ECHS1) or (HADHA) and (HADHB)

22. 3-hydroxyisobutyryl-CoA hydrolase, mitochondrial (3HBCOAHLm), EC 3.1.2.4
   H2O + (S)-3-Hydroxyisobutyryl-CoA → H+ + CoA + 3-hydroxy-2-methylpropanoate  (mitochondrion)

23. 3-hydroxyisobutyrate dehydrogenase, mitochondrial (HIBDm), EC 1.1.1.31
   NAD+ + 3-hydroxy-2-methylpropanoate ⇌ H+ + NADH + 2-methyl-3-oxopropanoate  (mitochondrion)
   Genes: HIBADH

24. Methylmalonate-semialdehyde dehydrogenase (MMSAD1m), EC 1.2.1.27
   CoA + NAD+ + 2-methyl-3-oxopropanoate → NADH + CO2 + Propanoyl-CoA  (mitochondrion)
   Genes: ALDH6A1

25. Malonate-semialdehyde dehydrogenase (acetylating), mitochondrial (MMTSADm), EC 1.2.1.18
   CoA + NAD+ + 2-methyl-3-oxopropanoate → H+ + NADH + (R)-methylmalonyl-CoA(5-)  (mitochondrion)

26. Methylmalonyl-CoA mutase (MMMm), EC 5.4.99.2
   (R)-methylmalonyl-CoA(5-) ⇌ Succinyl-CoA  (mitochondrion)
   Genes: MMUT

27. 3-oxoacid CoA-transferase (OCOAT1m), EC 2.8.3.5
   Acetoacetate + Succinyl-CoA ⇌ Acetoacetyl-CoA + Succinate  (mitochondrion)
   Genes: (OXCT1) or (OXCT2)

Genes: ACAT1, ACADSB, ACADM, IVD, ACAD8, ECHS1, HADHA, HADHB, HSD17B10, HIBADH, BCAT1, BCAT2, MCCC1, MCCC2, AUH, MLYCD, MCEE, MMUT, ALDH6A1, OXCT1, OXCT2, DBT, BCKDHB, BCKDHA, DLD, PCCB, PCCA